E. coli iJR904 (bioasp/meneco-pp): Membrane Lipid Metabolism
Organism: an organism or community that the file does not name
21 reactions.
The model file names no subsystems; reactions are grouped by the subsystem or pathway that their identifiers have in BiGG, VMH, KEGG or MetaCyc, so a group may be only a fragment of its pathway.

1. Acetyl-CoA C-acetyltransferase, EC 2.3.1.9
   2 Acetyl-CoA ⇌ CoA + Acetoacetyl-CoA  (cytosol)

2. Acyl-CoA dehydrogenase (butanoyl-CoA), EC 1.3.3.6, 1.3.8.1, 1.3.8.7
   Butanoyl-CoA + FAD ⇌ FADH2 + Crotonoyl-CoA  (cytosol)

3. 3-hydroxyacyl-CoA dehydratase (3-hydroxybutanoyl-CoA), EC 4.2.1.150, 4.2.1.17, 4.2.1.55
   (S)-3-Hydroxybutanoyl-CoA ⇌ H2O + Crotonoyl-CoA  (cytosol)

4. Acyl-CoA dehydrogenase (octanoyl-CoA), EC 1.3.3.6, 1.3.8.7, 1.3.8.8
   FAD + Octanoyl-CoA (n-C8:0CoA) ⇌ Trans-Oct-2-enoyl-CoA + FADH2  (cytosol)

5. Acyl-CoA dehydrogenase (decanoyl-CoA), EC 1.3.99.3
   Decanoyl-CoA (n-C10:0CoA) + FAD ⇌ FADH2 + Trans-Dec-2-enoyl-CoA  (cytosol)

6. 3-hydroxyacyl-CoA dehydratase (3-hydroxydecanoyl-CoA), EC 4.2.1.17, 4.2.1.74
   (S)-3-Hydroxydecanoyl-CoA ⇌ H2O + Trans-Dec-2-enoyl-CoA  (cytosol)

7. Acyl-CoA dehydrogenase (dodecanoyl-CoA), EC 1.3.3.6, 1.3.8.7, 1.3.8.8
   Dodecanoyl-CoA (n-C12:0CoA) + FAD ⇌ FADH2 + Trans-Dodec-2-enoyl-CoA  (cytosol)

8. 3-hydroxyacyl-CoA dehydratase (3-hydroxydodecanoyl-CoA), EC 4.2.1.17, 4.2.1.74
   (S)-3-Hydroxydodecanoyl-CoA ⇌ H2O + Trans-Dodec-2-enoyl-CoA  (cytosol)

9. Acyl-CoA dehydrogenase (hexadecanoyl-CoA), EC 1.3.3.6, 1.3.8.7, 1.3.8.8
   FAD + Palmitoyl-CoA (n-C16:0CoA) ⇌ FADH2 + Trans-Hexadec-2-enoyl-CoA  (cytosol)

10. 3-hydroxyacyl-CoA dehydratase (3-hydroxyhexadecanoyl-CoA), EC 4.2.1.17, 4.2.1.74
   (S)-3-Hydroxyhexadecanoyl-CoA ⇌ Trans-Hexadec-2-enoyl-CoA + H2O  (cytosol)

11. 3-hydroxyacyl-CoA dehydratase (3-hydroxyhexanoyl-CoA), EC 4.2.1.17, 4.2.1.74
   (S)-3-Hydroxyhexanoyl-CoA ⇌ H2O + Trans-Hex-2-enoyl-CoA  (cytosol)

12. 3-hydroxyacyl-CoA dehydratase (3-hydroxyoctadecanoyl-CoA), EC 4.2.1.134, 4.2.1.17
   (S)-3-Hydroxyoctadecanoyl-CoA ⇌ Trans-Octadec-2-enoyl-CoA + H2O  (cytosol)

13. 3-hydroxyacyl-CoA dehydrogenase (acetoacetyl-CoA), EC 1.1.1.35
   (S)-3-Hydroxybutanoyl-CoA + NAD+ → H+ + Acetoacetyl-CoA + NADH  (cytosol)

14. 3-hydroxyacyl-CoA dehydrogenase (3-oxohexanoyl-CoA), EC 1.1.1.211, 1.1.1.35
   (S)-3-Hydroxyhexanoyl-CoA + NAD+ → H+ + NADH + 3-Oxohexanoyl-CoA  (cytosol)

15. 3-hydroxyacyl-CoA dehydrogenase (3-oxooctanoyl-CoA), EC 1.1.1.211, 1.1.1.35
   (S)-3-Hydroxyoctanoyl-CoA + NAD+ → H+ + 3-Oxooctanoyl-CoA + NADH  (cytosol)

16. 3-hydroxyacyl-CoA dehydrogenase (3-oxodecanoyl-CoA), EC 1.1.1.211, 1.1.1.35
   (S)-3-Hydroxydecanoyl-CoA + NAD+ → H+ + 3-Oxodecanoyl-CoA + NADH  (cytosol)

17. 3-hydroxyacyl-CoA dehydrogenase (3-oxododecanoyl-CoA), EC 1.1.1.211, 1.1.1.35
   (S)-3-Hydroxydodecanoyl-CoA + NAD+ → H+ + 3-Oxododecanoyl-CoA + NADH  (cytosol)

18. 3-hydroxyacyl-CoA dehydrogenase (3-oxooctadecanoyl-CoA), EC 1.1.1.35
   (S)-3-Hydroxyoctadecanoyl-CoA + NAD+ → H+ + 3oodcoa + NADH  (cytosol)

19. Malonyl-CoA-ACP transacylase, EC 2.3.1.-, 2.3.1.0, 2.3.1.39
   ACP + Malonyl CoA C24H33N7O19P3S ⇌ Malonyl-[acyl-carrier protein] + CoA  (cytosol)

20. Beta-ketoacyl-ACP synthase (2), EC 2.3.1.180
   Acetyl-CoA + H+ + Malonyl-[acyl-carrier protein] → CO2 + CoA + Acetoacetyl-ACP  (cytosol)

21. Malonyl-ACP decarboxylase, EC 2.3.1, 4.1.1.87
   H+ + Malonyl-[acyl-carrier protein] → CO2 + Acetyl-ACP  (cytosol)